One subsystem of AGORA2 Pseudomonas fluorescens A506, a genome-scale metabolic model of Pseudomonas fluorescens A506, version 2.01: 22 reactions and 37 genes.
Reactions are grouped by the subsystem they have in other AGORA2 strains.

1. aspartate kinase, irreversible
   L-aspartate + ATP => 4-Phospho-L-aspartate + ADP  (cytoplasm)
   Genes: PFLA506_RS20050

2. aspartate-semialdehyde dehydrogenase, EC 1.2.1.11
   L-Aspartate 4-semialdehyde + Nicotinamide adenine dinucleotide phosphate + hydrogenphosphate <=> 4-Phospho-L-aspartate + proton + Nicotinamide adenine dinucleotide phosphate - reduced  (cytoplasm)
   Genes: PFLA506_RS06495 or PFLA506_RS17345

3. Choline sulfate sulfohydrolase, EC 3.1.6.6
   Choline sulfate + Water => Choline + proton + sulfate  (cytoplasm)
   Genes: PFLA506_RS00135

4. choline dehydrogenase, EC 1.1.1.-, 1.1.1.1
   Choline + Nicotinamide adenine dinucleotide => betaine aldehyde + proton + Nicotinamide adenine dinucleotide - reduced  (cytoplasm)
   Genes: PFLA506_RS27540 or PFLA506_RS24630

5. betaine-aldehyde dehydrogenase, EC 1.2.1.8
   betaine aldehyde + Water + Nicotinamide adenine dinucleotide => glycine betaine + 2 proton + Nicotinamide adenine dinucleotide - reduced  (cytoplasm)
   Genes: PFLA506_RS24625

6. betaine-aldehyde dehydrogenase, EC 1.2.1.8
   betaine aldehyde + Water + Nicotinamide adenine dinucleotide phosphate => glycine betaine + 2 proton + Nicotinamide adenine dinucleotide phosphate - reduced  (cytoplasm)
   Genes: PFLA506_RS24625

7. glycerate dehydrogenase, EC 1.1.1.29
   proton + 3-hydroxypyruvate + Nicotinamide adenine dinucleotide - reduced <=> D-glycerate + Nicotinamide adenine dinucleotide  (cytoplasm)
   Genes: PFLA506_RS04720

8. Glycerate dehydrogenase (NADP), EC 1.1.1.79, 1.1.1.81
   proton + 3-hydroxypyruvate + Nicotinamide adenine dinucleotide phosphate - reduced <=> D-glycerate + Nicotinamide adenine dinucleotide phosphate  (cytoplasm)
   Genes: PFLA506_RS04720

9. homoserine dehydrogenase (NADH), EC 1.1.1.3
   L-homoserine + Nicotinamide adenine dinucleotide <=> L-Aspartate 4-semialdehyde + proton + Nicotinamide adenine dinucleotide - reduced  (cytoplasm)
   Genes: PFLA506_RS21310

10. homoserine dehydrogenase (NADPH), EC 1.1.1.3
   L-homoserine + Nicotinamide adenine dinucleotide phosphate <=> L-Aspartate 4-semialdehyde + proton + Nicotinamide adenine dinucleotide phosphate - reduced  (cytoplasm)
   Genes: PFLA506_RS21310

11. homoserine kinase, EC 2.7.1.39
   ATP + L-homoserine => ADP + proton + O-phosphonato-L-homoserine(2-)  (cytoplasm)
   Genes: PFLA506_RS19480 or PFLA506_RS00385

12. Threonine Synthase, EC 4.2.3.1
   Water + O-phosphonato-L-homoserine(2-) => hydrogenphosphate + L-threonine  (cytoplasm)
   Genes: PFLA506_RS21305

13. Threonine Aldolase, EC 4.1.2.5
   L-threonine <=> Acetaldehyde + Glycine  (cytoplasm)
   Genes: PFLA506_RS24480 or PFLA506_RS20060

14. glycine-cleavage complex, EC 1.4.4.2
   Glycine + proton + Lipoylprotein => S-Aminomethyldihydrolipoylprotein + Carbon dioxide  (cytoplasm)
   Genes: PFLA506_RS20730

15. glycine cleavage complex, EC 2.1.2.10
   S-Aminomethyldihydrolipoylprotein + 5,6,7,8-Tetrahydrofolate => Dihydrolipolprotein + 5,10-Methylenetetrahydrofolate + Ammonium  (cytoplasm)
   Genes: (PFLA506_RS25530 or PFLA506_RS20725) and (PFLA506_RS25535 or PFLA506_RS20740)

16. glycine-cleavage complex, EC 1.8.1.4
   Dihydrolipolprotein + Nicotinamide adenine dinucleotide => proton + Lipoylprotein + Nicotinamide adenine dinucleotide - reduced  (cytoplasm)
   Genes: (PFLA506_RS20730 and (PFLA506_RS25530 or PFLA506_RS20725)) or (unknown gene and (PFLA506_RS20725 or PFLA506_RS25530) and unknown gene)

17. Glycine Hydroxymethyltransferase, Reversible, EC 2.1.2.1
   L-serine + 5,6,7,8-Tetrahydrofolate <=> Glycine + Water + 5,10-Methylenetetrahydrofolate  (cytoplasm)
   Genes: PFLA506_RS24470 or PFLA506_RS22870

18. L-Threonine Deaminase, EC 4.3.1.19
   L-threonine => 2-Oxobutanoate + Ammonium  (cytoplasm)
   Genes: PFLA506_RS25295

19. 3-Phospho-D-glycerateNAD+ 2-oxidoreductase, EC 1.1.1.95
   3-Phospho-D-glycerate + Nicotinamide adenine dinucleotide <=> 3-phosphonatooxypyruvate(3-) + proton + Nicotinamide adenine dinucleotide - reduced  (cytoplasm)
   Genes: PFLA506_RS12555 or PFLA506_RS25330 or PFLA506_RS05645 or PFLA506_RS14095 or PFLA506_RS07550

20. Phosphoserine Transaminase, EC 2.6.1.52
   3-phosphonatooxypyruvate(3-) + L-glutamate => 2-Oxoglutarate + O-Phospho-L-serine  (cytoplasm)
   Genes: PFLA506_RS08375

21. Phosphoserine Phosphatase (L-Serine), EC 3.1.3.3
   Water + O-Phospho-L-serine => hydrogenphosphate + L-serine  (cytoplasm)
   Genes: PFLA506_RS25285 or PFLA506_RS09545 or PFLA506_RS02425 or PFLA506_RS20165 or PFLA506_RS19480 or PFLA506_RS25195

22. sarcosine oxidase, EC 1.5.3.1
   Water + O2 + Sarcosine => formaldehyde + Glycine + Hydrogen peroxide  (cytoplasm)
   Genes: (PFLA506_RS11025 or PFLA506_RS24465 or PFLA506_RS27360) and PFLA506_RS24455

Genes: PFLA506_RS06495, PFLA506_RS17345, PFLA506_RS20050, PFLA506_RS24625, PFLA506_RS27540, PFLA506_RS24630, PFLA506_RS00135, PFLA506_RS20730, PFLA506_RS25530, PFLA506_RS20725, PFLA506_RS25535, PFLA506_RS20740, PFLA506_RS24470, PFLA506_RS22870, PFLA506_RS04720, PFLA506_RS21310, PFLA506_RS19480, PFLA506_RS00385, PFLA506_RS12555, PFLA506_RS25330, PFLA506_RS05645, PFLA506_RS14095, PFLA506_RS07550, PFLA506_RS08375, PFLA506_RS25285, PFLA506_RS09545, PFLA506_RS02425, PFLA506_RS20165, PFLA506_RS25195, PFLA506_RS11025, PFLA506_RS24465, PFLA506_RS27360, PFLA506_RS24455, PFLA506_RS24480, PFLA506_RS20060, PFLA506_RS25295, PFLA506_RS21305

Subsystem: Glycine, serine, alanine, and threonine metabolism